One subsystem of AGORA2 Escherichia coli DEC2B, a genome-scale metabolic model of Escherichia coli DEC2B, version 2.01: 17 reactions and 11 genes.

1. 8-amino-7-oxononanoate synthase, EC 2.3.1.47
   L-alanine + H+ + Pimeloyl-CoA <-> 8-Amino-7-oxononanoate + CO2 + CoA  (cytosol)
   MetaNetX MNXR733

2. adenosylmethionine-8-amino-7-oxononanoate transaminase, EC 2.6.1.62
   8-Amino-7-oxononanoate + S-Adenosyl-L-methionine <-> S-Adenosyl-4-methylthio-2-oxobutanoate + 7,8-Diaminononanoate  (cytosol)
   Genes: 868139.3.910.peg
   MetaNetX MNXR700

3. dethiobiotin synthase, EC 6.3.3.3
   ATP + CO2 + 7,8-Diaminononanoate -> ADP + Dethiobiotin + 3 H+ + phosphate  (cytosol)
   Genes: 868139.3.1846.peg or 868139.3.914.peg
   MetaNetX MNXR1455

4. Biotin synthase, EC 2.8.1.6
   S-Adenosyl-L-methionine + Dethiobiotin + Sulfur -> Biotin + 5-Deoxyadenosine + H+ + L-methionine  (cytosol)
   Genes: 868139.3.911.peg
   MetaNetX MNXR81823

5. Biotin-amide amidohydrolase
   Biotin amide + H2O <-> Biotin + Ammonium  (cytosol)
   Genes: WP_001314333.1 or BC68_RS02390

6. biotin-carboxyl-carrier-protein:carbon-dioxide ligase (ADP-forming)
   Holocarboxylase (biotin covalent bound to Lys residue of apoC) + ATP + Bicarbonate -> ADP + Carboxybiotin-carboxyl-carrier protein + H+ + phosphate  (cytosol)
   Genes: (BC68_RS06120 and BC68_RS02290 and BC68_RS06125 and unknown gene) or WP_000815561.1

7. Biotinidase (Biotin), EC 3.5.1.12
   Biocytin + H2O -> Biotin + L-lysine  (cytosol)
   Genes: WP_001314333.1 or BC68_RS02390
   MetaNetX MNXR96331

8. Malonyl-CoA methyltransferase BioC, EC 2.1.1.197
   S-Adenosyl-L-methionine + Malonyl-CoA -> S-Adenosyl-L-homocysteine + Malonyl-CoA methyl ester  (cytosol)

9. Malonyl-CoA condensation catalyzed by FabH
   H+ + Malonyl-[acyl-carrier protein] + Malonyl-CoA methyl ester -> 3-ketoglutaryl-ACP methyl ester + CO2 + CoA  (cytosol)

10. 3-ketoacyl-ACP-reductase (FabG)
   3-ketoglutaryl-ACP methyl ester + H+ + NADPH -> 3-hydroxyglutaryl-ACP methyl ester + NADP+  (cytosol)

11. 3-hydroxyacyl-ACP-dehydratase (FabZ)
   3-hydroxyglutaryl-ACP methyl ester -> Enoylglutaryl-ACP methyl ester + H2O  (cytosol)

12. Enoyl-ACP-reductase (FabI)
   Enoylglutaryl-ACP methyl ester + H+ + NADPH -> Glutaryl-ACP methyl ester + NADP+  (cytosol)

13. Glutaryl-ACP condensation catalyzed by FabB or FabF
   Glutaryl-ACP methyl ester + H+ + Malonyl-[acyl-carrier protein] -> 3-ketopimeloyl-ACP methyl ester + acyl carrier protein + CO2  (cytosol)

14. 3-ketoacyl-ACP-reductase (FabG)
   3-ketopimeloyl-ACP methyl ester + H+ + NADPH -> 3-hydroxypimeloyl-ACP methyl ester + NADP+  (cytosol)

15. 3-hydroxyacyl-ACP-dehydratase (FabZ)
   3-hydroxypimeloyl-ACP methyl ester -> Enoylpimeloyl-ACP methyl ester + H2O  (cytosol)

16. Enoyl-ACP-reductase (FabI)
   Enoylpimeloyl-ACP methyl ester + H+ + NADPH -> NADP+ + Pimeloyl-ACP methyl ester  (cytosol)

17. Cleavage of ester from pimeloyl-ACP methyl ester (BioH), EC 3.1.1.85
   H2O + Pimeloyl-ACP methyl ester -> H+ + methanol + Pimeloyl-ACP  (cytosol)
   Genes: 868139.3.3972_4.peg

Genes: 868139.3.910.peg, WP_001314333.1, BC68_RS02390, BC68_RS06120, BC68_RS02290, BC68_RS06125, WP_000815561.1, 868139.3.911.peg, 868139.3.1846.peg, 868139.3.914.peg, 868139.3.3972_4.peg

Subsystem: Biotin metabolism